One subsystem of KBase model GCF_000024085.1, a genome-scale metabolic model of Kangiella koreensis DSM 16069: 3 reactions and 2 genes.
The model file names no subsystems; reactions are grouped by the subsystem or pathway that their identifiers have in BiGG, VMH, KEGG or MetaCyc, so a group may be only a fragment of its pathway.

1. Na+/glutamate symport
   L-Glutamate [extracellular space] + Na+ [extracellular space] ⇌ L-Glutamate [cytosol] + Na+ [cytosol]
   Genes: KKOR_RS03920

2. manganese transport in via proton symport, EC 2.A.55.-.-
   Mn2+ [extracellular space] + H+ [extracellular space] → Mn2+ [cytosol] + H+ [cytosol]
   Genes: KKOR_RS02825

3. D-glucose transport via PEP:Pyr PTS
   D-Glucose [extracellular space] + Phosphoenolpyruvate [cytosol] → Pyruvate [cytosol] + D-glucose-6-phosphate [cytosol]

Subsystem: Transport, Inner Membrane